A KEGG organism pathway
Organism: Methanobacterium alkalithermotolerans (Prokaryotes > Archaea > Methanobacteriota > Methanobacterium) (part 2 of 2)
The steps and any description are KEGG's general ones. This genome's genes are matched to them by orthology.

Further reactions:
  D-Ribulose 5-phosphate <=> L-3,4-Dihydroxybutan-2-one 4-phosphate. D-Ribulose 5-phosphate <=> L-3,4-Dihydroxybutan-2-one 4-phosphate + Formate (R07281, EC 4.1.99.12). Catalysed by 3,4-dihydroxy 2-butanone 4-phosphate synthase: ribB (HYG87_06780).
  5-Amino-6-(1-D-ribitylamino)uracil + L-3,4-Dihydroxybutan-2-one 4-phosphate <=> 6,7-Dimethyl-8-(D-ribityl)lumazine. 5-Amino-6-(1-D-ribitylamino)uracil + L-3,4-Dihydroxybutan-2-one 4-phosphate <=> 6,7-Dimethyl-8-(D-ribityl)lumazine + 2 H2O + Orthophosphate (R04457, EC 2.5.1.78). Catalysed by 6,7-dimethyl-8-ribityllumazine synthase: HYG87_06175.
  6,7-Dimethyl-8-(D-ribityl)lumazine <=> Riboflavin. 2 6,7-Dimethyl-8-(D-ribityl)lumazine <=> Riboflavin + 5-Amino-6-(1-D-ribitylamino)uracil (R00066, EC 2.5.1.9). Catalysed by riboflavin synthase: ribC (HYG87_10410).
  FMN <=> FAD. ATP + FMN <=> Diphosphate + FAD (R00161, EC 2.7.7.2). Catalysed by FAD synthetase: HYG87_03540.
  4-Hydroxy-3-polyprenylbenzoate <=> 2-Polyprenylphenol. 2-Polyprenylphenol + CO2 <=> 4-Hydroxy-3-polyprenylbenzoate (R04985, EC 4.1.1.98). Catalysed by flavin prenyltransferase: HYG87_10325.
  D-Mannose 6-phosphate <=> D-Mannose 1-phosphate (R01818, EC 5.4.2.8). Catalysed by phosphomannomutase / phosphoglucomutase: glmM (HYG87_07280).
  Indoleglycerol phosphate <=> Indole. Indoleglycerol phosphate <=> Indole + D-Glyceraldehyde 3-phosphate (R02340, EC 4.2.1.20). Catalysed by tryptophan synthase alpha chain: trpA; tryptophan synthase beta chain: trpB; tryptophan synthase beta chain: HYG87_06660.
  L-Methionine <=> S-Adenosyl-L-methionine. Orthophosphate + Diphosphate + S-Adenosyl-L-methionine <=> ATP + L-Methionine + H2O (R00177, EC 2.5.1.6). Catalysed by S-adenosylmethionine synthetase: HYG87_06100.
  (S)-Malate <=> Oxaloacetate. (S)-Malate + NAD+ <=> Oxaloacetate + NADH + H+ (R00342, EC 1.1.1.37). Catalysed by malate dehydrogenase: HYG87_10120.
  L-Aspartate <=> beta-Alanine. L-Aspartate <=> beta-Alanine + CO2 (R00489, EC 4.1.1.11, 4.1.1.15). Catalysed by glutamate decarboxylase: HYG87_02260; tyrosine decarboxylase / aspartate 1-decarboxylase: mfnA (HYG87_04775).
  L-Arogenate <=> L-Phenylalanine. L-Arogenate <=> L-Phenylalanine + H2O + CO2 (R00691, EC 4.2.1.51). Catalysed by prephenate dehydratase: pheA.
  Acetate <=> Acetyl-CoA. ATP + Acetate + CoA <=> AMP + Diphosphate + Acetyl-CoA (R00235, EC 6.2.1.1). Catalysed by acetyl-CoA synthetase: acs (HYG87_01070), HYG87_02755, acs (HYG87_07415), acs (HYG87_09960).
  L-Aspartate <=> Oxaloacetate. L-Aspartate + 2-Oxoglutarate <=> Oxaloacetate + L-Glutamate (R00355, EC 2.6.1.1). Catalysed by aspartate aminotransferase: HYG87_08985.
  Glycerone phosphate <=> sn-Glycerol 1-phosphate. sn-Glycerol 1-phosphate + NAD+ <=> Glycerone phosphate + NADH + H+ (R05679, EC 1.1.1.261). Catalysed by glycerol-1-phosphate dehydrogenase [NAD(P)+]: HYG87_09670.
  sn-Glycerol 1-phosphate <=> 3-(O-Geranylgeranyl)-sn-glycerol 1-phosphate. Geranylgeranyl diphosphate + sn-Glycerol 1-phosphate <=> Diphosphate + 3-(O-Geranylgeranyl)-sn-glycerol 1-phosphate (R04158, EC 2.5.1.41). Catalysed by phosphoglycerol geranylgeranyltransferase: HYG87_00325.
  3-(O-Geranylgeranyl)-sn-glycerol 1-phosphate <=> 2,3-Bis-(O-geranylgeranyl)-sn-glycerol 1-phosphate. Geranylgeranyl diphosphate + 3-(O-Geranylgeranyl)-sn-glycerol 1-phosphate <=> Diphosphate + 2,3-Bis-(O-geranylgeranyl)-sn-glycerol 1-phosphate (R04520, EC 2.5.1.42). Catalysed by geranylgeranylglycerol-phosphate geranylgeranyltransferase: HYG87_03390, HYG87_04605.
  2,3-Bis-(O-geranylgeranyl)-sn-glycerol 1-phosphate <=> CDP-2,3-bis-(O-geranylgeranyl)-sn-glycerol. CTP + 2,3-Bis-(O-geranylgeranyl)-sn-glycerol 1-phosphate <=> Diphosphate + CDP-2,3-bis-(O-geranylgeranyl)-sn-glycerol (R08966, EC 2.7.7.67). Catalysed by CDP-2,3-bis-(O-geranylgeranyl)-sn-glycerol synthase: HYG87_03495.
  CDP-2,3-bis-(O-geranylgeranyl)-sn-glycerol <=> 2,3-Bis-(O-geranylgeranyl)-sn-glycero-1-phospho-L-serine. CDP-2,3-bis-(O-geranylgeranyl)-sn-glycerol + L-Serine <=> CMP + 2,3-Bis-(O-geranylgeranyl)-sn-glycero-1-phospho-L-serine (R10255, EC 2.7.8.38). Catalysed by archaetidylserine synthase: HYG87_04370.
  2,3-Bis-(O-geranylgeranyl)-sn-glycerol 1-phosphate <=> 2,3-Bis-(O-phytanyl)-sn-glycerol 1-phosphate. 2,3-Bis-(O-phytanyl)-sn-glycerol 1-phosphate + 8 NAD+ <=> 2,3-Bis-(O-geranylgeranyl)-sn-glycerol 1-phosphate + 8 NADH + 8 H+ (R10325, EC 1.3.1.101). Catalysed by digeranylgeranylglycerophospholipid reductase: HYG87_07945, HYG87_10880.
  2,3-Bis-(O-geranylgeranyl)-sn-glycerol 1-phosphate <=> 2,3-Bis-(O-phytanyl)-sn-glycerol 1-phosphate. 2,3-Bis-(O-phytanyl)-sn-glycerol 1-phosphate + 8 NADP+ <=> 2,3-Bis-(O-geranylgeranyl)-sn-glycerol 1-phosphate + 8 NADPH + 8 H+ (R10326, EC 1.3.1.101). Catalysed by digeranylgeranylglycerophospholipid reductase: HYG87_07945, HYG87_10880.
  2,3-Bis-(O-geranylgeranyl)-sn-glycerol 1-phosphate <=> 2,3-Bis-(O-phytanyl)-sn-glycerol 1-phosphate. 2,3-Bis-(O-phytanyl)-sn-glycerol 1-phosphate + Acceptor <=> 2,3-Bis-(O-geranylgeranyl)-sn-glycerol 1-phosphate + Reduced acceptor (R10331, EC 1.3.7.11). Catalysed by digeranylgeranylglycerophospholipid reductase: HYG87_07945, HYG87_10880.
  Glycerone phosphate <=> sn-Glycerol 1-phosphate. sn-Glycerol 1-phosphate + NADP+ <=> Glycerone phosphate + NADPH + H+ (R05680, EC 1.1.1.261). Catalysed by glycerol-1-phosphate dehydrogenase [NAD(P)+]: HYG87_09670.
  Pyruvate <=> Phosphoenolpyruvate. ATP + Pyruvate + H2O <=> AMP + Phosphoenolpyruvate + Orthophosphate (R00199, EC 2.7.9.2). Catalysed by pyruvate, water dikinase: ppsA (HYG87_04780).
  Pyruvate <=> Acetyl-CoA. Pyruvate + CoA + NAD+ <=> Acetyl-CoA + CO2 + NADH + H+ (R00209, EC 1.2.1.104). Catalysed by dihydrolipoyl dehydrogenase: HYG87_07625.
  Pyruvate <=> Acetyl-CoA. 2 Reduced ferredoxin + Acetyl-CoA + CO2 + 2 H+ <=> 2 Oxidized ferredoxin + Pyruvate + CoA (R01196, EC 1.2.7.1, 1.2.7.11). Catalysed by pyruvate ferredoxin oxidoreductase alpha subunit: porA (HYG87_08050); pyruvate ferredoxin oxidoreductase beta subunit: HYG87_08045; pyruvate ferredoxin oxidoreductase delta subunit: HYG87_08055; pyruvate ferredoxin oxidoreductase gamma subunit: HYG87_08060; 2-oxoglutarate/2-oxoacid ferredoxin oxidoreductase subunit alpha: HYG87_00270, HYG87_04340; 2-oxoglutarate/2-oxoacid ferredoxin oxidoreductase subunit beta: HYG87_00275, HYG87_04335.
  4-Coumarate <=> 4-Hydroxystyrene. 4-Coumarate <=> 4-Hydroxystyrene + CO2 (R02952, EC 4.1.1.102). Catalysed by flavin prenyltransferase: HYG87_10325.
  Sinapyl alcohol <=> Syringyl lignin (R03919, EC 1.11.1.21). Catalysed by catalase-peroxidase: katG (HYG87_04145).
  L-Tyrosine <=> 3-(4-Hydroxyphenyl)pyruvate. L-Tyrosine + 2-Oxoglutarate <=> 3-(4-Hydroxyphenyl)pyruvate + L-Glutamate (R00734, EC 2.6.1.1, 2.6.1.9). Catalysed by aspartate aminotransferase: HYG87_08985; histidinol-phosphate aminotransferase: HYG87_07325.
  L-Tyrosine <=> Tyramine. L-Tyrosine <=> Tyramine + CO2 (R00736, EC 4.1.1.25). Catalysed by tyrosine decarboxylase / aspartate 1-decarboxylase: mfnA.
  Coniferyl alcohol <=> Guaiacyl lignin (R02596, EC 1.11.1.21). Catalysed by catalase-peroxidase: katG.
  4-Coumaryl alcohol <=> p-Hydroxyphenyl lignin (R04007, EC 1.11.1.21). Catalysed by catalase-peroxidase: katG.
  2-Oxoglutarate <=> (R)-2-Hydroxybutane-1,2,4-tricarboxylate. Acetyl-CoA + H2O + 2-Oxoglutarate <=> (R)-2-Hydroxybutane-1,2,4-tricarboxylate + CoA (R00271, EC 2.3.3.14). Catalysed by methanogen homocitrate synthase: HYG87_07555.
  (R)-2-Hydroxybutane-1,2,4-tricarboxylate <=> (Z)-But-1-ene-1,2,4-tricarboxylate. (R)-2-Hydroxybutane-1,2,4-tricarboxylate <=> (Z)-But-1-ene-1,2,4-tricarboxylate + H2O (R03444, EC 4.2.1.114). Catalysed by methanogen homoaconitase large subunit: HYG87_07560; methanogen homoaconitase small subunit: HYG87_03480.
  2-Oxoglutarate <=> Succinyl-CoA. 2 Reduced ferredoxin + Succinyl-CoA + CO2 + 2 H+ <=> 2 Oxidized ferredoxin + 2-Oxoglutarate + CoA (R01197, EC 1.2.7.11, 1.2.7.3). Catalysed by 2-oxoglutarate/2-oxoacid ferredoxin oxidoreductase subunit alpha: HYG87_00270, HYG87_04340; 2-oxoglutarate/2-oxoacid ferredoxin oxidoreductase subunit beta: HYG87_00275, HYG87_04335; 2-oxoglutarate ferredoxin oxidoreductase subunit delta: HYG87_04345; 2-oxoglutarate ferredoxin oxidoreductase subunit gamma: HYG87_04330.
  2-Oxoglutarate <=> Succinyl-CoA. 2-Oxoglutarate + CoA + NAD+ <=> Succinyl-CoA + CO2 + NADH + H+ (R08549, EC 1.2.1.105). Catalysed by dihydrolipoyl dehydrogenase: HYG87_07625.
  L-Glutamate <=> N-Acetyl-L-glutamate. Acetyl-CoA + L-Glutamate <=> CoA + N-Acetyl-L-glutamate (R00259, EC 2.3.1.1). Catalysed by glutamate N-acetyltransferase / amino-acid N-acetyltransferase: argJ (HYG87_10145).
  N-Acetyl-L-glutamate <=> N-Acetyl-L-glutamate 5-phosphate. ATP + N-Acetyl-L-glutamate <=> ADP + N-Acetyl-L-glutamate 5-phosphate (R02649, EC 2.7.2.8). Catalysed by acetylglutamate kinase: argB (HYG87_10140).
  L-Glutamate + L-Aspartate 4-semialdehyde <=> 2-Oxoglutarate + L-2,4-Diaminobutanoate (R06977, EC 2.6.1.76). Catalysed by diaminobutyrate-2-oxoglutarate transaminase: ectB (HYG87_09410).
  Protoporphyrin <=> Magnesium protoporphyrin. ATP + Protoporphyrin + Magnesium cation + H2O <=> ADP + Orthophosphate + Magnesium protoporphyrin + 2 H+ (R03877, EC 6.6.1.1). Catalysed by magnesium chelatase subunit D: HYG87_01120; magnesium chelatase subunit I: HYG87_00340.
  3-Phospho-D-glycerate <=> 3-Phospho-D-glyceroyl phosphate. ATP + 3-Phospho-D-glycerate <=> ADP + 3-Phospho-D-glyceroyl phosphate (R01512, EC 2.7.2.3). Catalysed by phosphoglycerate kinase: HYG87_04295.
  3-Phospho-D-glycerate <=> 3-Phosphonooxypyruvate. 3-Phospho-D-glycerate + NAD+ <=> 3-Phosphonooxypyruvate + NADH + H+ (R01513, EC 1.1.1.95). Catalysed by D-3-phosphoglycerate dehydrogenase / 2-oxoglutarate reductase: HYG87_03945.
  L-Serine <=> O-Phospho-L-serine. O-Phospho-L-serine + H2O <=> L-Serine + Orthophosphate (R00582, EC 3.1.3.3). Catalysed by phosphoserine phosphatase: serB (HYG87_07535).
  L-Cystathionine <=> L-Cysteine. L-Cystathionine + H2O <=> L-Cysteine + Ammonia + 2-Oxobutanoate (R01001, EC 4.4.1.1). Catalysed by cystathionine gamma-lyase / homocysteine desulfhydrase: HYG87_01500.
  L-Cystathionine <=> L-Homocysteine. L-Cystathionine + H2O <=> L-Homocysteine + Ammonia + Pyruvate (R01286, EC 4.4.1.13). Catalysed by cysteine-S-conjugate beta-lyase: HYG87_01375.
  2-(2'-Methylthio)ethylmalic acid <=> 3-(2'-Methylthio)ethylmalic acid (R08620, EC 4.2.1.170). Catalysed by 3-isopropylmalate/(R)-2-methylmalate dehydratase large subunit: HYG87_06155.
  2-Oxo-5-methylthiopentanoic acid <=> Homomethionine. 2-Oxo-5-methylthiopentanoic acid + L-Amino acid <=> Homomethionine + 2-Oxo acid (R08622, EC 2.6.1.-). Catalysed by branched-chain amino acid aminotransferase: HYG87_06365.
  L-Homocysteine <=> L-Methionine. 5-Methyltetrahydropteroyltri-L-glutamate + L-Homocysteine <=> Tetrahydropteroyltri-L-glutamate + L-Methionine (R04405, EC 2.1.1.14). Catalysed by 5-methyltetrahydropteroyltriglutamate--homocysteine methyltransferase: HYG87_03195.
  2-Phospho-D-glycerate <=> Phosphoenolpyruvate. 2-Phospho-D-glycerate <=> Phosphoenolpyruvate + H2O (R00658, EC 4.2.1.11). Catalysed by enolase 1/2/3: eno (HYG87_09335).
  2-Phospho-D-glycerate <=> 3-Phospho-D-glycerate (R01518, EC 5.4.2.12). Catalysed by 2,3-bisphosphoglycerate-independent phosphoglycerate mutase: HYG87_01270, HYG87_07345.
  Ammonia <=> L-Glutamine. L-Glutamine + H2O <=> L-Glutamate + Ammonia (R00256, EC 3.5.1.2, 6.3.5.5). Catalysed by carbamoyl-phosphate synthase large subunit: HYG87_02195, carB; carbamoyl-phosphate synthase small subunit: carA; phosphoribosylformylglycinamidine synthase subunit PurQ / glutaminase: purQ (HYG87_10215).
  Phosphatidylserine <=> Phosphatidylethanolamine. Phosphatidylserine <=> Phosphatidylethanolamine + CO2 (R02055, EC 4.1.1.65). Catalysed by phosphatidylserine decarboxylase: HYG87_04375.
  ADP <=> ATP. ATP + NDP <=> ADP + Nucleoside triphosphate (R00331, EC 2.7.4.6). Catalysed by nucleoside-diphosphate kinase: ndk (HYG87_00065).
  D-Fructose 1,6-bisphosphate <=> Glycerone phosphate + D-Glyceraldehyde 3-phosphate (R01068, EC 4.1.2.13). Catalysed by fructose 1,6-bisphosphate aldolase/phosphatase: HYG87_07800; fructose-bisphosphate aldolase / 2-amino-3,7-dideoxy-D-threo-hept-6-ulosonate synthase: HYG87_09830.
  D-Glyceraldehyde 3-phosphate <=> Glycerone phosphate (R01015, EC 5.3.1.1). Catalysed by triosephosphate isomerase (TIM): tpiA (HYG87_04300).
  D-Glyceraldehyde 3-phosphate <=> 3-Phospho-D-glyceroyl phosphate. D-Glyceraldehyde 3-phosphate + Orthophosphate + NAD+ <=> 3-Phospho-D-glyceroyl phosphate + NADH + H+ (R01061, EC 1.2.1.59). Catalysed by glyceraldehyde-3-phosphate dehydrogenase (NAD(P)+) (phosphorylating): HYG87_04475.
  D-Glyceraldehyde 3-phosphate <=> 3-Phospho-D-glyceroyl phosphate. D-Glyceraldehyde 3-phosphate + Orthophosphate + NADP+ <=> 3-Phospho-D-glyceroyl phosphate + NADPH + H+ (R01063, EC 1.2.1.59). Catalysed by glyceraldehyde-3-phosphate dehydrogenase (NAD(P)+) (phosphorylating): HYG87_04475.
  D-Ribose 5-phosphate <=> 5-Phospho-alpha-D-ribose 1-diphosphate. ATP + D-Ribose 5-phosphate <=> AMP + 5-Phospho-alpha-D-ribose 1-diphosphate (R01049, EC 2.7.6.1). Catalysed by ribose-phosphate pyrophosphokinase: HYG87_03240.
  D-Ribose 5-phosphate <=> D-Ribulose 5-phosphate (R01056, EC 5.3.1.6). Catalysed by ribose 5-phosphate isomerase A: rpiA (HYG87_09680).
  D-Fructose 6-phosphate <=> D-Fructose 1,6-bisphosphate. D-Fructose 1,6-bisphosphate + H2O <=> D-Fructose 6-phosphate + Orthophosphate (R00762, EC 3.1.3.11). Catalysed by fructose 1,6-bisphosphate aldolase/phosphatase: HYG87_07800.
  L-Aspartate 4-semialdehyde + 6-Deoxy-5-ketofructose 1-phosphate <=> 2-Amino-3,7-dideoxy-D-threo-hept-6-ulosonic acid. L-Aspartate 4-semialdehyde + 6-Deoxy-5-ketofructose 1-phosphate <=> 2-Amino-3,7-dideoxy-D-threo-hept-6-ulosonic acid + Hydroxypyruvaldehyde phosphate (R08568, EC 2.2.1.10). Catalysed by fructose-bisphosphate aldolase / 2-amino-3,7-dideoxy-D-threo-hept-6-ulosonate synthase: HYG87_09830.
  2-Amino-3,7-dideoxy-D-threo-hept-6-ulosonic acid <=> 3-Dehydroquinate. 2-Amino-3,7-dideoxy-D-threo-hept-6-ulosonic acid + H2O + NAD+ <=> 3-Dehydroquinate + Ammonia + NADH + H+ (R08569, EC 1.4.1.24). Catalysed by 3-dehydroquinate synthase II: HYG87_09825.
  L-2-Aminoadipate <=> 2-Oxoadipate. L-2-Aminoadipate + 2-Oxoglutarate <=> 2-Oxoadipate + L-Glutamate (R01939, EC 2.6.1.39). Catalysed by 2-aminoadipate transaminase: HYG87_08980.
  2-Oxoadipate <=> Glutaryl-CoA. 2-Oxoadipate + CoA + NAD+ <=> Glutaryl-CoA + CO2 + NADH + H+ (R01933, EC 1.2.1.-). Catalysed by dihydrolipoyl dehydrogenase: HYG87_07625.
  Sirohydrochlorin <=> Nickel-sirohydrochlorin. Sirohydrochlorin + Nickel(2+) <=> Nickel-sirohydrochlorin + 2 H+ (R11626, EC 4.99.1.11). Catalysed by sirohydrochlorin cobalto/nickelchelatase: cfbA (HYG87_06215).
  Nickel-sirohydrochlorin a,c-diamide <=> 15,17(3)-Seco-F430-17(3)-acid. ATP + Nickel-sirohydrochlorin a,c-diamide + 3 Reduced acceptor + H2O <=> ADP + Orthophosphate + 15,17(3)-Seco-F430-17(3)-acid + 3 Acceptor (R11628, EC 6.3.3.7). Catalysed by Ni-sirohydrochlorin a,c-diamide reductive cyclase subunit CfbC: cfbC (HYG87_02415); Ni-sirohydrochlorin a,c-diamide reductive cyclase subunit CfbD: cfbD (HYG87_06895).
  15,17(3)-Seco-F430-17(3)-acid <=> Coenzyme F430. 15,17(3)-Seco-F430-17(3)-acid + ATP <=> Coenzyme F430 + ADP + Orthophosphate (R11629, EC 6.4.1.9). Catalysed by coenzyme F430 synthetase: cfbE (HYG87_03660).
  Indole <=> L-Tryptophan. L-Serine + Indole <=> L-Tryptophan + H2O (R00674, EC 4.2.1.20). Catalysed by tryptophan synthase alpha chain: trpA; tryptophan synthase beta chain: trpB; tryptophan synthase beta chain: HYG87_06660.
  L-Arginine <=> Agmatine. L-Arginine <=> Agmatine + CO2 (R00566, EC 4.1.1.19). Catalysed by arginine decarboxylase: HYG87_03645.
  Agmatine <=> Putrescine. Agmatine + H2O <=> Putrescine + Urea (R01157, EC 3.5.3.11). Catalysed by agmatinase: speB (HYG87_03635).
  Prephenate <=> 3-(4-Hydroxyphenyl)pyruvate. Prephenate + NAD+ <=> 3-(4-Hydroxyphenyl)pyruvate + CO2 + NADH + H+ (R01728, EC 1.3.1.12). Catalysed by prephenate dehydrogenase: HYG87_07595.
  (S)-Malate <=> Fumarate. (S)-Malate <=> Fumarate + H2O (R01082, EC 4.2.1.2). Catalysed by fumarate hydratase subunit alpha: HYG87_03915, HYG87_08030; fumarate hydratase subunit beta: HYG87_04770, HYG87_09075; fumarate hydratase, class II: fumC (HYG87_08455).
  D-Glucose 1-phosphate <=> alpha-D-Glucose 6-phosphate (R00959, EC 5.4.2.2). Catalysed by phosphomannomutase / phosphoglucomutase: glmM.
  D-Glucose 1-phosphate <=> D-Glucose 6-phosphate (R08639, EC 5.4.2.2). Catalysed by phosphomannomutase / phosphoglucomutase: glmM.
  D-Glucose 6-phosphate <=> 1D-myo-Inositol 3-phosphate (R07324, EC 5.5.1.4). Catalysed by myo-inositol-1-phosphate synthase: HYG87_04665.
  1D-myo-Inositol 3-phosphate <=> myo-Inositol. 1D-myo-Inositol 3-phosphate + H2O <=> myo-Inositol + Orthophosphate (R01187, EC 3.1.3.25). Catalysed by myo-inositol-1(or 4)-monophosphatase: HYG87_03650.
  L-Homoserine <=> O-Succinyl-L-homoserine. Succinyl-CoA + L-Homoserine <=> CoA + O-Succinyl-L-homoserine (R01777, EC 2.3.1.46). Catalysed by homoserine O-acetyltransferase/O-succinyltransferase: HYG87_01455, HYG87_08570.
  Succinate <=> Fumarate. Succinate + NAD+ <=> Fumarate + NADH + H+ (R00402, EC 1.3.1.6). Catalysed by NADH-dependent fumarate reductase subunit A: HYG87_08475.
  Succinate <=> Succinyl-CoA. ATP + Succinate + CoA <=> ADP + Orthophosphate + Succinyl-CoA (R00405, EC 6.2.1.5). Catalysed by succinyl-CoA synthetase alpha subunit: sucD (HYG87_00390); succinyl-CoA synthetase beta subunit: sucC (HYG87_04325).
  Succinate <=> Fumarate. Quinone + Succinate <=> Hydroquinone + Fumarate (R02164, EC 1.3.5.1). Catalysed by succinate dehydrogenase iron-sulfur subunit: HYG87_08470.
  Succinate <=> Fumarate. Fumarate + Coenzyme M + Coenzyme B <=> Succinate + Coenzyme M 7-mercaptoheptanoylthreonine-phosphate heterodisulfide (R10660, EC 1.3.4.1). Catalysed by fumarate reductase (CoM/CoB) subunit A: HYG87_06795; fumarate reductase (CoM/CoB) subunit B: HYG87_08750.
  AMP <=> ADP. ATP + AMP <=> 2 ADP (R00127, EC 2.7.4.3). Catalysed by adenylate kinase: HYG87_07680, HYG87_09250; adenylate kinase: HYG87_07500.
  IMP <=> 1-(5'-Phosphoribosyl)-5-formamido-4-imidazolecarboxamide. IMP + H2O <=> 1-(5'-Phosphoribosyl)-5-formamido-4-imidazolecarboxamide (R01127, EC 3.5.4.10). Catalysed by IMP cyclohydrolase: HYG87_04405.
  IMP <=> Xanthosine 5'-phosphate. IMP + NAD+ + H2O <=> Xanthosine 5'-phosphate + NADH + H+ (R01130, EC 1.1.1.205). Catalysed by IMP dehydrogenase: guaB (HYG87_10370).
  Xanthosine 5'-phosphate <=> Xanthosine. Xanthosine 5'-phosphate + H2O <=> Xanthosine + Orthophosphate (R02719, EC 3.1.3.5). Catalysed by 5'/3'-nucleotidase: surE (HYG87_06390).
  L-Asparagine <=> L-Aspartate. ATP + L-Aspartate + L-Glutamine + H2O <=> AMP + Diphosphate + L-Asparagine + L-Glutamate (R00578, EC 6.3.5.4). Catalysed by asparagine synthase (glutamine-hydrolysing): asnB (HYG87_01290), HYG87_01925.
  5-Phosphoribosylamine <=> 5-Phospho-alpha-D-ribose 1-diphosphate. 5-Phosphoribosylamine + Diphosphate + L-Glutamate <=> L-Glutamine + 5-Phospho-alpha-D-ribose 1-diphosphate + H2O (R01072, EC 2.4.2.14). Catalysed by amidophosphoribosyltransferase: purF (HYG87_02430).
  L-Leucine <=> 4-Methyl-2-oxopentanoate. L-Leucine + 2-Oxoglutarate <=> 4-Methyl-2-oxopentanoate + L-Glutamate (R01090, EC 2.6.1.42). Catalysed by branched-chain amino acid aminotransferase: HYG87_06365.
  Homoisocitrate <=> 2-Oxoadipate. Homoisocitrate + NAD+ <=> 2-Oxoadipate + CO2 + NADH + H+ (R01934, EC 1.1.1.87). Catalysed by methanogen homoisocitrate dehydrogenase: HYG87_10135.
  N-Acetylornithine <=> N-Acetyl-L-glutamate 5-semialdehyde. N-Acetylornithine + 2-Oxoglutarate <=> N-Acetyl-L-glutamate 5-semialdehyde + L-Glutamate (R02283, EC 2.6.1.11). Catalysed by acetylornithine/N-succinyldiaminopimelate aminotransferase: HYG87_05905.
  5-Phosphoribosylamine <=> 5'-Phosphoribosylglycinamide. ATP + 5-Phosphoribosylamine + Glycine <=> ADP + Orthophosphate + 5'-Phosphoribosylglycinamide (R04144, EC 6.3.4.13). Catalysed by phosphoribosylamine---glycine ligase: purD (HYG87_06425).
  5'-Phosphoribosyl-N-formylglycinamide <=> 2-(Formamido)-N1-(5'-phosphoribosyl)acetamidine. ATP + 5'-Phosphoribosyl-N-formylglycinamide + L-Glutamine + H2O <=> ADP + Orthophosphate + 2-(Formamido)-N1-(5'-phosphoribosyl)acetamidine + L-Glutamate (R04463, EC 6.3.5.3). Catalysed by phosphoribosylformylglycinamidine synthase subunit PurS: purS (HYG87_10210); phosphoribosylformylglycinamidine synthase subunit PurQ / glutaminase: purQ; phosphoribosylformylglycinamidine synthase subunit PurL: purL (HYG87_06090).
  2-(Formamido)-N1-(5'-phosphoribosyl)acetamidine <=> Aminoimidazole ribotide. ATP + 2-(Formamido)-N1-(5'-phosphoribosyl)acetamidine <=> ADP + Orthophosphate + Aminoimidazole ribotide (R04208, EC 6.3.3.1). Catalysed by phosphoribosylformylglycinamidine cyclo-ligase: HYG87_05170.
  5-Carboxyamino-1-(5-phospho-D-ribosyl)imidazole <=> 1-(5-Phospho-D-ribosyl)-5-amino-4-imidazolecarboxylate (R07405, EC 5.4.99.18). Catalysed by 5-(carboxyamino)imidazole ribonucleotide mutase: purE (HYG87_06195).
  1-(5-Phospho-D-ribosyl)-5-amino-4-imidazolecarboxylate <=> 1-(5'-Phosphoribosyl)-5-amino-4-(N-succinocarboxamide)-imidazole. ATP + 1-(5-Phospho-D-ribosyl)-5-amino-4-imidazolecarboxylate + L-Aspartate <=> ADP + Orthophosphate + 1-(5'-Phosphoribosyl)-5-amino-4-(N-succinocarboxamide)-imidazole (R04591, EC 6.3.2.6). Catalysed by phosphoribosylaminoimidazole-succinocarboxamide synthase: HYG87_03820.
  1-(5'-Phosphoribosyl)-5-amino-4-(N-succinocarboxamide)-imidazole <=> 1-(5'-Phosphoribosyl)-5-amino-4-imidazolecarboxamide. 1-(5'-Phosphoribosyl)-5-amino-4-(N-succinocarboxamide)-imidazole <=> Fumarate + 1-(5'-Phosphoribosyl)-5-amino-4-imidazolecarboxamide (R04559, EC 4.3.2.2). Catalysed by adenylosuccinate lyase: HYG87_06970.
  1-(5'-Phosphoribosyl)-5-amino-4-imidazolecarboxamide <=> 1-(5'-Phosphoribosyl)-5-formamido-4-imidazolecarboxamide. Formate + ATP + 1-(5'-Phosphoribosyl)-5-amino-4-imidazolecarboxamide <=> ADP + Orthophosphate + 1-(5'-Phosphoribosyl)-5-formamido-4-imidazolecarboxamide (R06975, EC 6.3.4.23). Catalysed by 5-formaminoimidazole-4-carboxamide-1-(beta)-D-ribofuranosyl 5'-monophosphate synthetase: HYG87_05155.
  Homoisocitrate <=> (Z)-But-1-ene-1,2,4-tricarboxylate. Homoisocitrate <=> (Z)-But-1-ene-1,2,4-tricarboxylate + H2O (R04371, EC 4.2.1.114). Catalysed by methanogen homoaconitase large subunit: HYG87_07560; methanogen homoaconitase small subunit: HYG87_03480.
  UDP-glucose <=> D-Glucose 1-phosphate. UTP + D-Glucose 1-phosphate <=> Diphosphate + UDP-glucose (R00289, EC 2.7.7.9). Catalysed by UTP--glucose-1-phosphate uridylyltransferase: galU (HYG87_02355).
  Prephytoene diphosphate <=> all-trans-Phytoene + Diphosphate (R07270, EC 2.5.1.32). Catalysed by 15-cis-phytoene synthase: HYG87_08510.
  Enzyme N6-(dihydrolipoyl)lysine + NAD+ <=> Enzyme N6-(lipoyl)lysine + NADH + H+ (R07618, EC 1.8.1.4). Catalysed by dihydrolipoyl dehydrogenase: HYG87_07625.

Name of this pathway: Biosynthesis of secondary metabolites - Methanobacterium alkalithermotolerans
KEGG pathway meme01110

Modules complete in this genome:
  Lysine biosynthesis, DAP aminotransferase pathway, aspartate => lysine (M00527)
  Valine/isoleucine biosynthesis, pyruvate => valine / 2-oxobutanoate => isoleucine (M00019)
  Cysteine biosynthesis, serine => cysteine (M00021)
  Tryptophan biosynthesis, chorismate => tryptophan (M00023)
  C10-C20 isoprenoid biosynthesis, bacteria (M00364)
  C10-C20 isoprenoid biosynthesis, archaea (M00365)
  Leucine biosynthesis, 2-oxoisovalerate => 2-oxoisocaproate (M00432)
  C5 isoprenoid biosynthesis, mevalonate pathway, archaea (M00849)
  dTDP-L-Rha biosynthesis, Glc-1P => dTDP-L-Rha (M00793)
  Bacterioruberin biosynthesis, archaea, lycopene => bacterioruberin (M01041)
